Pathway: Propanoate metabolism - Pseudomonas simiae PICF7
KEGG pathway pff00640
Organism: Pseudomonas simiae PICF7 (Prokaryotes > Bacteria > other Gammaproteobacteria > Pseudomonas)
Projected from a reference pathway through KEGG orthologs, so not all of it need apply to this organism.
Class: Metabolism > Carbohydrate metabolism

[Methylcitrate cycle (module M00982, complete in this genome)]
1) Oxaloacetate + Propanoyl-CoA <=> 2-Methylcitrate. 2-Methylcitrate + CoA <=> Propanoyl-CoA + Oxaloacetate + H2O (R00931, EC 2.3.3.5). Catalysed by 2-methylcitrate synthase: PFLUOLIPICF715480.
2) 2-Methylcitrate => 2-Methyl-trans-aconitate. 2-Methylcitrate <=> 2-Methyl-trans-aconitate + H2O (R11263, EC 4.2.1.117). Catalysed by 2-methylcitrate dehydratase (2-methyl-trans-aconitate forming): PFLUOLIPICF715485.
3) 2-Methyl-trans-aconitate <=> (Z)-But-2-ene-1,2,3-tricarboxylate (R11264, EC 5.3.3.-). Catalysed by 2-methylaconitate isomerase: PFLUOLIPICF715490.
Alternative to steps 2-3: 2-Methylcitrate => (Z)-But-2-ene-1,2,3-tricarboxylate. 2-Methylcitrate <=> (Z)-But-2-ene-1,2,3-tricarboxylate + H2O (R04424, EC 4.2.1.79). Catalysed by 2-methylcitrate dehydratase: prpD (PFLUOLIPICF715495).
4) (Z)-But-2-ene-1,2,3-tricarboxylate <=> (2S,3R)-3-Hydroxybutane-1,2,3-tricarboxylate. (2S,3R)-3-Hydroxybutane-1,2,3-tricarboxylate <=> (Z)-But-2-ene-1,2,3-tricarboxylate + H2O (R04425, EC 4.2.1.99). Catalysed by aconitate hydratase 2 / 2-methylisocitrate dehydratase: PFLUOLIPICF721595.
5) (2S,3R)-3-Hydroxybutane-1,2,3-tricarboxylate <=> Succinate. (2S,3R)-3-Hydroxybutane-1,2,3-tricarboxylate <=> Pyruvate + Succinate (R00409, EC 4.1.3.30). Catalysed by methylisocitrate lyase: prpB (PFLUOLIPICF715475).
6) Succinate => Fumarate. Quinone + Succinate <=> Hydroquinone + Fumarate (R02164, EC 1.3.5.1). Catalysed by succinate dehydrogenase flavoprotein subunit: sdhA (PFLUOLIPICF727975); succinate dehydrogenase iron-sulfur subunit: sdhB (PFLUOLIPICF727970); succinate dehydrogenase membrane anchor subunit: PFLUOLIPICF727980.
7) Fumarate => (S)-Malate. Reaction R01082. No gene is listed for this step.
8) (S)-Malate => Oxaloacetate. Reaction R00342 or R00361. No gene is listed for this step.

[Further reactions]
Propanoyl-CoA <=> Propenoyl-CoA. Electron-transferring flavoprotein + Propanoyl-CoA <=> Reduced electron-transferring flavoprotein + Propenoyl-CoA (R04432, EC 1.3.8.1). Catalysed by butyryl-CoA dehydrogenase: PFLUOLIPICF722815.
Propanoyl-CoA <=> Propenoyl-CoA. Propanoyl-CoA + Oxygen <=> Propenoyl-CoA + Hydrogen peroxide (R12356, EC 1.3.3.6). Catalysed by acyl-CoA oxidase: PFLUOLIPICF710710.
Propenoyl-CoA <=> 3-Hydroxypropionyl-CoA. 3-Hydroxypropionyl-CoA <=> Propenoyl-CoA + H2O (R03045, EC 4.2.1.17). Catalysed by enoyl-CoA hydratase: PFLUOLIPICF722820; 3-hydroxyacyl-CoA dehydrogenase / enoyl-CoA hydratase / 3-hydroxybutyryl-CoA epimerase: PFLUOLIPICF715335; 3-hydroxyacyl-CoA dehydrogenase / enoyl-CoA hydratase / 3-hydroxybutyryl-CoA epimerase / enoyl-CoA isomerase: fadB (PFLUOLIPICF700625).
3-Oxopropanoate => Acetyl-CoA. 3-Oxopropanoate + CoA + NAD+ <=> Acetyl-CoA + CO2 + NADH + H+ (R00705, EC 1.2.1.18, 1.2.1.27). Catalysed by malonate-semialdehyde dehydrogenase (acetylating) / methylmalonate-semialdehyde dehydrogenase: PFLUOLIPICF712750, PFLUOLIPICF705000, PFLUOLIPICF726480.
3-Oxopropanoate => Acetyl-CoA. 3-Oxopropanoate + CoA + NADP+ <=> Acetyl-CoA + CO2 + NADPH + H+ (R00706, EC 1.2.1.18). Catalysed by malonate-semialdehyde dehydrogenase (acetylating) / methylmalonate-semialdehyde dehydrogenase: PFLUOLIPICF712750, PFLUOLIPICF705000, PFLUOLIPICF726480.
(S)-Methylmalonyl-CoA <=> (R)-Methylmalonyl-CoA. (R)-Methylmalonyl-CoA <=> (S)-Methylmalonyl-CoA (R02765, EC 5.1.99.1). Catalysed by methylmalonyl-CoA/ethylmalonyl-CoA epimerase: PFLUOLIPICF717530.
Propanoyl-CoA <=> Propionyladenylate. Propionyladenylate + CoA <=> AMP + Propanoyl-CoA (R00926, EC 6.2.1.1). Catalysed by acetyl-CoA synthetase: PFLUOLIPICF718090, PFLUOLIPICF726510, PFLUOLIPICF714800, PFLUOLIPICF712525.
Propionyladenylate <=> Propanoate. ATP + Propanoate <=> Diphosphate + Propionyladenylate (R01354, EC 6.2.1.1). Catalysed by acetyl-CoA synthetase: PFLUOLIPICF718090, PFLUOLIPICF726510, PFLUOLIPICF714800, PFLUOLIPICF712525.
Propanoate <=> Propanoyl-CoA. ATP + Propanoate + CoA <=> ADP + Orthophosphate + Propanoyl-CoA (R00920, EC 6.2.1.13). Catalysed by acetate---CoA ligase (ADP-forming): PFLUOLIPICF726670.
Propanoyl phosphate <=> Propanoyl-CoA. Propanoyl-CoA + Orthophosphate <=> Propanoyl phosphate + CoA (R00921, EC 2.3.1.8). Catalysed by phosphate acetyltransferase: PFLUOLIPICF704505.
Thiamin diphosphate + 2-Oxobutanoate => 2-(alpha-Hydroxypropyl)thiamine diphosphate. 2-Oxobutanoate + Thiamin diphosphate <=> 2-(alpha-Hydroxypropyl)thiamine diphosphate + CO2 (R10996, EC 1.2.4.4). Catalysed by 2-oxoisovalerate dehydrogenase E1 component subunit alpha: PFLUOLIPICF718810; 2-oxoisovalerate dehydrogenase E1 component subunit beta: PFLUOLIPICF718805.
2-(alpha-Hydroxypropyl)thiamine diphosphate + Enzyme N6-(lipoyl)lysine <=> Enzyme N6-(S-propyldihydrolipoyl)lysine + Thiamin diphosphate (R10997, EC 1.2.4.4). Catalysed by 2-oxoisovalerate dehydrogenase E1 component subunit alpha: PFLUOLIPICF718810; 2-oxoisovalerate dehydrogenase E1 component subunit beta: PFLUOLIPICF718805.
Enzyme N6-(S-propyldihydrolipoyl)lysine => Enzyme N6-(dihydrolipoyl)lysine + Propanoyl-CoA. Propanoyl-CoA + Enzyme N6-(dihydrolipoyl)lysine <=> CoA + Enzyme N6-(S-propyldihydrolipoyl)lysine (R10998, EC 2.3.1.168). Catalysed by 2-oxoisovalerate dehydrogenase E2 component (dihydrolipoyl transacylase): PFLUOLIPICF718800.
Enzyme N6-(dihydrolipoyl)lysine => Enzyme N6-(lipoyl)lysine. Enzyme N6-(dihydrolipoyl)lysine + NAD+ <=> Enzyme N6-(lipoyl)lysine + NADH + H+ (R07618, EC 1.8.1.4). Catalysed by dihydrolipoyl dehydrogenase: PFLUOLIPICF727955, PFLUOLIPICF718795.
3-Oxopropanoate <=> beta-Alanine. L-Alanine + 3-Oxopropanoate <=> Pyruvate + beta-Alanine (R00907, EC 2.6.1.18). Catalysed by beta-alanine--pyruvate transaminase: PFLUOLIPICF705005, PFLUOLIPICF726230.
beta-Alanine <=> 3-Oxopropanoate. beta-Alanine + 2-Oxoglutarate <=> 3-Oxopropanoate + L-Glutamate (R00908, EC 2.6.1.19). Catalysed by 4-aminobutyrate aminotransferase / (S)-3-amino-2-methylpropionate transaminase / 5-aminovalerate transaminase: PFLUOLIPICF702725.
Acetyl-CoA => Malonyl-CoA. ATP + Acetyl-CoA + HCO3- <=> ADP + Orthophosphate + Malonyl-CoA (R00742, EC 6.4.1.2). Catalysed by acetyl-CoA carboxylase, biotin carboxylase subunit: PFLUOLIPICF705285; acetyl-CoA carboxylase carboxyl transferase subunit alpha: PFLUOLIPICF701945; acetyl-CoA carboxylase carboxyl transferase subunit beta: PFLUOLIPICF717785; acetyl-CoA carboxylase biotin carboxyl carrier protein: PFLUOLIPICF705280.
(S)-Methylmalonate semialdehyde => Propanoyl-CoA. (S)-Methylmalonate semialdehyde + CoA + NAD+ <=> Propanoyl-CoA + CO2 + NADH + H+ (R00935, EC 1.2.1.27). Catalysed by malonate-semialdehyde dehydrogenase (acetylating) / methylmalonate-semialdehyde dehydrogenase: PFLUOLIPICF712750, PFLUOLIPICF705000, PFLUOLIPICF726480.
Succinate <=> Succinyl-CoA. ATP + Succinate + CoA <=> ADP + Orthophosphate + Succinyl-CoA (R00405, EC 6.2.1.5). Catalysed by succinyl-CoA synthetase alpha subunit: PFLUOLIPICF727945; succinyl-CoA synthetase beta subunit: sucC (PFLUOLIPICF727950).

[Compounds on the reference map, across all species]
Acetyl-CoA; Succinate; Thiamin diphosphate; Malonyl-CoA; Succinyl-CoA; beta-Alanine; Propanoyl-CoA; 2-Oxobutanoate; Glycerone phosphate; Propanoate; (S)-Lactate; 3-Oxopropanoate; (S)-Lactaldehyde; Propanal; Acrylic acid; Methylglyoxal; Propane-1,2-diol; (S)-Methylmalonyl-CoA; Propynoate; Lactoyl-CoA; Propenoyl-CoA; 3-Hydroxypropanoate; (R)-Methylmalonyl-CoA; Methylmalonate; 2-Methylcitrate; beta-Alanyl-CoA; Propanoyl phosphate; (Z)-But-2-ene-1,2,3-tricarboxylate; (2S,3R)-3-Hydroxybutane-1,2,3-tricarboxylate; Hydroxyacetone; 3-Hydroxypropionyl-CoA; Propane-1-ol; Propionyladenylate; 2-Hydroxybutanoic acid; 3-Oxopropionyl-CoA; (S)-Methylmalonate semialdehyde; Enzyme N6-(lipoyl)lysine; Enzyme N6-(dihydrolipoyl)lysine; 2-(alpha-Hydroxypropyl)thiamine diphosphate; Enzyme N6-(S-propyldihydrolipoyl)lysine; 2-Methyl-trans-aconitate

[Modules complete in this genome]
Methylcitrate cycle (M00982)

[Related pathways]
Glycolysis / Gluconeogenesis; Citrate cycle (TCA cycle); Glycine, serine and threonine metabolism; Cysteine and methionine metabolism; Valine, leucine and isoleucine degradation; beta-Alanine metabolism; Pyruvate metabolism; C5-Branched dibasic acid metabolism; Pantothenate and CoA biosynthesis
